One subsystem of Ligilactobacillus_salivarius_MAG_01_testmultiplegenomes (TheMEMOLab/SalmonMicrobialGenomeAtlas_SMGA), a genome-scale metabolic model of Ligilactobacillus salivarius: 7 reactions and 7 genes.
The model file names no subsystems; reactions are grouped by the subsystem or pathway that their identifiers have in BiGG, VMH, KEGG or MetaCyc, so a group may be only a fragment of its pathway.

reaction | equation | compartment | EC | gene rule | PMID
ATP thiamine diphosphotransferase | ATP + Thiamin => H+ + Thiamine diphosphate + AMP | cytosol | 2.7.6.2 | Ligilactobacillus_salivarius_MAG_01__testmultiplegenomes.RAST.CDS.1486 | -
ATP 4 amino 5 hydroxymethyl 2 methylpyrimidine 5 phosphotransferase | ATP + 4-Amino-5-hydroxymethyl-2-methylpyrimidine => H+ + ADP + 4-Amino-2-methyl-5-phosphomethylpyrimidine | cytosol | 2.7.1.49 | (Ligilactobacillus_salivarius_MAG_01__testmultiplegenomes.RAST.CDS.506 or Ligilactobacillus_salivarius_MAG_01__testmultiplegenomes.RAST.CDS.39 or Ligilactobacillus_salivarius_MAG_01__testmultiplegenomes.RAST.CDS.130) or (Ligilactobacillus_salivarius_MAG_01__testmultiplegenomes.RAST.CDS.130 or Ligilactobacillus_salivarius_MAG_01__testmultiplegenomes.RAST.CDS.39 or Ligilactobacillus_salivarius_MAG_01__testmultiplegenomes.RAST.CDS.506) | -
ATP 4 amino 2 methyl 5 phosphomethylpyrimidine phosphotransferase | ATP + H+ + 4-Amino-2-methyl-5-phosphomethylpyrimidine => ADP + 2-Methyl-4-amino-5-hydroxymethylpyrimidine diphosphate | cytosol | 2.7.4.7 | Ligilactobacillus_salivarius_MAG_01__testmultiplegenomes.RAST.CDS.506 or Ligilactobacillus_salivarius_MAG_01__testmultiplegenomes.RAST.CDS.39 or Ligilactobacillus_salivarius_MAG_01__testmultiplegenomes.RAST.CDS.130 | -
2 methyl 4 amino 5 hydroxymethylpyrimidine diphosphate 4 methyl 5 2 phosphoethyl thiazole 2 methyl 4 aminopyridine 5 methenyltransferase | 4-Methyl-5-(2-phosphoethyl)-thiazole + 2-Methyl-4-amino-5-hydroxymethylpyrimidine diphosphate => Diphosphate + Thiamin monophosphate | cytosol | 2.5.1.3 | Ligilactobacillus_salivarius_MAG_01__testmultiplegenomes.RAST.CDS.505 | -
thiamine phosphate diphosphorylase | 2 H+ + 2-Methyl-4-amino-5-hydroxymethylpyrimidine diphosphate + 2-(2-Carboxy-4-methylthiazol-5-yl)ethyl phosphate => Diphosphate + CO2 + Thiamin monophosphate | cytosol | 2.5.1.3 | Ligilactobacillus_salivarius_MAG_01__testmultiplegenomes.RAST.CDS.505 | -
ATP 4 methyl 5 2 hydroxyethyl thiazole 2 phosphotransferase | ATP + 4-Methyl-5-(2-hydroxyethyl)-thiazole => H+ + ADP + 4-Methyl-5-(2-phosphoethyl)-thiazole | cytosol | 2.7.1.50 | Ligilactobacillus_salivarius_MAG_01__testmultiplegenomes.RAST.CDS.507 | -
1 Deoxy D xylulose 5 phosphate pyruvate lyase carboxylating | H+ + Pyruvate + Glyceraldehyde 3-phosphate => CO2 + 1-deoxy-D-xylulose 5-phosphate | cytosol | 2.2.1.7 | Ligilactobacillus_salivarius_MAG_01__testmultiplegenomes.RAST.CDS.426 | -

Genes: Ligilactobacillus_salivarius_MAG_01__testmultiplegenomes.RAST.CDS.1486, Ligilactobacillus_salivarius_MAG_01__testmultiplegenomes.RAST.CDS.505, Ligilactobacillus_salivarius_MAG_01__testmultiplegenomes.RAST.CDS.506, Ligilactobacillus_salivarius_MAG_01__testmultiplegenomes.RAST.CDS.39, Ligilactobacillus_salivarius_MAG_01__testmultiplegenomes.RAST.CDS.130, Ligilactobacillus_salivarius_MAG_01__testmultiplegenomes.RAST.CDS.507, Ligilactobacillus_salivarius_MAG_01__testmultiplegenomes.RAST.CDS.426

Subsystem: Thiamine metabolism